AGORA2 Streptococcus agalactiae FSL S3 102: Inositol phosphate metabolism
Organism: Streptococcus agalactiae FSL S3 102
6 reactions and 5 genes.

reaction | equation | compartment | EC | gene rule | PMID
ATP:1D-Myo-Inositol-1, 3, 4, 6-Tetrakisphosphate 5-Phosphotransferase | ATP + myo-inositol 1,3,4,6-tetrakisphosphate(8-) => ADP + H+ + myo-inositol 1,3,4,5,6-pentakisphosphate(10-) | cytosol | 2.7.1.140 | WP_001879117.1 or SAG0040_RS11465 | -
myo-Inositol-hexakisphosphate 6-phosphohydrolase | H2O + myo-inositol hexakisphosphate(12-) <=> myo-inositol 1,3,4,5,6-pentakisphosphate(10-) + phosphate | cytosol | - | SAG0040_RS14905 | -
Myo-Inositol 1-Phosphatase | H2O + 1D-myo-inositol 1-phosphate(2-) => myo-inositol + phosphate | cytosol | 3.1.3.25 | SAG0040_RS19560 | -
Myo-Inositol 3-Phosphatase | H2O + 1D-myo-inositol 3-phosphate(2-) => myo-inositol + phosphate | cytosol | 3.1.3.25 | SAG0040_RS19560 | -
Myo-Inositol 4-Phosphatase | H2O + 1D-myo-inositol 4-phosphate(2-) => myo-inositol + phosphate | cytosol | 3.1.3.25 | SAG0040_RS19560 | -
ATP:1-phosphatidyl-1D-myo-inositol-4-phosphate 5-phosphotransferase | ATP + 1-phosphatidyl-1D-myo-inositol 4-phosphate(3-) <=> ADP + H+ + phosphatidylinositol 4,5-bisphosphate | cytosol | - | QOR44_RS03075 [WP_001127193.1] | -

Genes: WP_001879117.1, SAG0040_RS11465, SAG0040_RS19560, SAG0040_RS14905, QOR44_RS03075